Reactions with no subsystem in Komagataella phaffii GS115 (part 35 of 115)
Subsystem of modelPP_PH20 (edkerk/pcSecYeastSpecies), a genome-scale metabolic model of Komagataella phaffii GS115. It holds 18090 reactions and 849 genes.

7083. PAS_chr3_1199 Misfolding
   PAS_chr3_1199_folding -> PAS_chr3_1199_misfolding  (mitochondrion)

7084. PAS_chr3_1199 Misfolding
   PAS_chr3_1199_misfolding -> PAS_chr3_1199_subunit  (mitochondrion)

7085. PAS chr3 1201 ERAD misfold sec Kar2p complex
   14 ATP + 14 H2O + PAS_chr3_1201 -> 14 ADP + 14 Phosphate + 14 H+ + PAS_chr3_1201_misf  (endoplasmic reticulum)

7086. PAS_chr3_1201_ERAD2B
   PAS_chr3_1201_misf -> PAS_chr3_1201_misf_G1  (endoplasmic reticulum)

7087. PAS_chr3_1201_ER no real function3
   PAS_chr3_1201_misf_G1 -> PAS_chr3_1201_misf_G2  (endoplasmic reticulum)

7088. PAS_chr3_1201_ER no real function4
   PAS_chr3_1201_misf_G2 -> PAS_chr3_1201_misf_G3  (endoplasmic reticulum)

7089. PAS chr3 1201 GPImisfoldII
   PAS_chr3_1201_misf_G3 -> PAS_chr3_1201_misf_G4  (endoplasmic reticulum)

7090. PAS_chr3_1201_Survaliancecplx formation of misfoled protein_Yos9p_Hrd3p_Hrd1p_Usa1p_Der1p
   PAS_chr3_1201_misf_G4 -> PAS_chr3_1201_misf_G5  (endoplasmic reticulum)

7091. PAS_chr3_1201_cycle_accumulation
   PAS_chr3_1201_misf -> PAS_chr3_1201_misf2  (endoplasmic reticulum)

7092. PAS chr3 1201 cycle accumulation sec acc kar2p complex
   140 ATP + 140 H2O + PAS_chr3_1201_misf2 -> 140 ADP + 140 Phosphate + 140 H+ + PAS_chr3_1201_misfolding_acc  (endoplasmic reticulum)

7093. PAS chr3 1201 ERAD sec Dsk2p Rad23p Uba1p complex
   PAS_chr3_1201_misf_G6 -> PAS_chr3_1201_misfolding  (cytoplasm)

7094. PAS_chr3_1201_degradation_misfolding_c
   PAS_chr3_1201_misfolding -> PAS_chr3_1201_subunit  (cytoplasm)

7095. r_PAS_chr3_1201_subunit_degradation
   690 H2O + 690 ATP + PAS_chr3_1201_subunit -> 690 H+ + 690 Phosphate + 15 L-Glutamine + 15 L-Glutamate + 690 ADP + 14 L-Methionine + 52 L-Serine + 31 L-Alanine + 13 L-Aspartate + 42 Glycine + 20 L-Asparagine + 12 L-Arginine + 6 L-Tryptophan + 34 L-Phenylalanine + 25 L-Lysine + 15 L-Tyrosine + 33 L-Threonine + 9 L-Cysteine + 68 L-Leucine + 2 L-Histidine + 49 L-Valine + 23 L-Proline + 54 L-Isoleucine  (cytoplasm)

7096. PAS_chr3_1201_COPII_TransM_ERGL1B_sec_Sec12p_Sar1p_Sec23p_Sec24p_Bet1p_Bos1p_complex Pre budding complex forming for soluble proteins
   H2O + GTP + PAS_chr3_1201 -> Phosphate + H+ + GDP + PAS_chr3_1201_COP_coated  (endoplasmic reticulum)

7097. PAS_chr3_1201_COPII_TransM_ERGL1B_sec_Sec12p_Sar1p_Shl23p_Lst1p_Bet1p_Bos1p_complex Pre budding complex forming for soluble proteins
   H2O + GTP + PAS_chr3_1201 -> Phosphate + H+ + GDP + PAS_chr3_1201_COP_coated  (endoplasmic reticulum)

7098. PAS_chr3_1201 Mature
   PAS_chr3_1201 -> PAS_chr3_1201_mature  (Golgi)

7099. PAS chr3 1236 GPI G6 ERAD sec Dsk2p Rad23p Uba1p complex
   PAS_chr3_1236_GPI_G6_misf_G6 -> PAS_chr3_1236_misfolding  (cytoplasm)

7100. PAS_chr3_1236_degradation_misfolding_c
   PAS_chr3_1236_misfolding -> PAS_chr3_1236_subunit  (cytoplasm)

7101. r_PAS_chr3_1236_subunit_degradation
   228 H2O + 228 ATP + PAS_chr3_1236_subunit -> 228 H+ + 228 Phosphate + 2 L-Glutamine + 5 L-Glutamate + 228 ADP + 4 L-Methionine + 16 L-Serine + 20 L-Alanine + 4 L-Aspartate + 22 Glycine + 9 L-Asparagine + L-Arginine + 3 L-Tryptophan + 12 L-Phenylalanine + 6 L-Lysine + 4 L-Tyrosine + 9 L-Threonine + 3 L-Cysteine + 18 L-Leucine + 16 L-Valine + 3 L-Proline + 20 L-Isoleucine  (cytoplasm)

7102. PAS_chr3_1236_GPI_G6 Mature
   PAS_chr3_1236_GPI_G6 -> PAS_chr3_1236_GPI_G6_mature  (Golgi)

7103. PAS chr3 1250 ERAD misfold sec Kar2p complex
   9 ATP + 9 H2O + PAS_chr3_1250 -> 9 ADP + 9 Phosphate + 9 H+ + PAS_chr3_1250_misf  (endoplasmic reticulum)

7104. PAS_chr3_1250_ERAD2B
   PAS_chr3_1250_misf -> PAS_chr3_1250_misf_G1  (endoplasmic reticulum)

7105. PAS_chr3_1250_ER no real function3
   PAS_chr3_1250_misf_G1 -> PAS_chr3_1250_misf_G2  (endoplasmic reticulum)

7106. PAS_chr3_1250_ER no real function4
   PAS_chr3_1250_misf_G2 -> PAS_chr3_1250_misf_G3  (endoplasmic reticulum)

7107. PAS chr3 1250 GPImisfoldII
   PAS_chr3_1250_misf_G3 -> PAS_chr3_1250_misf_G4  (endoplasmic reticulum)

7108. PAS chr3 1250 sec Ubc6p Ubc7p Hrd1p Hrd3p Der1p complex
   PAS_chr3_1250_misf_G4 -> PAS_chr3_1250_misf_G5  (endoplasmic reticulum)

7109. PAS_chr3_1250_ERADM2_sec_Ubc6p_Ubc7p_Doa10p_complex
   PAS_chr3_1250_misf_G4 -> PAS_chr3_1250_misf_G5  (endoplasmic reticulum)

7110. PAS_chr3_1250_cycle_accumulation
   PAS_chr3_1250_misf -> PAS_chr3_1250_misf2  (endoplasmic reticulum)

7111. PAS chr3 1250 cycle accumulation sec acc kar2p complex
   90 ATP + 90 H2O + PAS_chr3_1250_misf2 -> 90 ADP + 90 Phosphate + 90 H+ + PAS_chr3_1250_misfolding_acc  (endoplasmic reticulum)

7112. PAS chr3 1250 ERAD sec Dsk2p Rad23p Uba1p complex
   PAS_chr3_1250_misf_G6 -> PAS_chr3_1250_misfolding  (cytoplasm)

7113. PAS_chr3_1250_degradation_misfolding_c
   PAS_chr3_1250_misfolding -> PAS_chr3_1250_subunit  (cytoplasm)

7114. r_PAS_chr3_1250_subunit_degradation
   470 H2O + 470 ATP + PAS_chr3_1250_subunit -> 470 H+ + 470 Phosphate + 16 L-Glutamine + 10 L-Glutamate + 470 ADP + 10 L-Methionine + 30 L-Serine + 23 L-Alanine + 10 L-Aspartate + 14 Glycine + 18 L-Asparagine + 9 L-Arginine + 7 L-Tryptophan + 44 L-Phenylalanine + 23 L-Lysine + 14 L-Tyrosine + 14 L-Threonine + 6 L-Cysteine + 40 L-Leucine + 8 L-Histidine + 22 L-Valine + 18 L-Proline + 27 L-Isoleucine  (cytoplasm)

7115. PAS_chr3_1250_COPII_TransM_ERGL1B_sec_Sec12p_Sar1p_Sec23p_Sec24p_Bet1p_Bos1p_complex Pre budding complex forming for soluble proteins
   H2O + GTP + PAS_chr3_1250 -> Phosphate + H+ + GDP + PAS_chr3_1250_COP_coated  (endoplasmic reticulum)

7116. PAS_chr3_1250_COPII_TransM_ERGL1B_sec_Sec12p_Sar1p_Shl23p_Lst1p_Bet1p_Bos1p_complex Pre budding complex forming for soluble proteins
   H2O + GTP + PAS_chr3_1250 -> Phosphate + H+ + GDP + PAS_chr3_1250_COP_coated  (endoplasmic reticulum)

7117. PAS_chr3_1250 Mature
   PAS_chr3_1250 -> PAS_chr3_1250_mature  (Golgi)

7118. PAS_chr4_0005_degradation_misfolding_c
   PAS_chr4_0005_misfolding -> PAS_chr4_0005_subunit  (cytoplasm)

7119. r_PAS_chr4_0005_subunit_degradation
   1032 H2O + 1032 ATP + PAS_chr4_0005_subunit -> 1032 H+ + 1032 Phosphate + 27 L-Glutamine + 26 L-Glutamate + 1032 ADP + 14 L-Methionine + 49 L-Serine + 49 L-Alanine + 30 L-Aspartate + 51 Glycine + 42 L-Asparagine + 27 L-Arginine + 28 L-Tryptophan + 67 L-Phenylalanine + 31 L-Lysine + 40 L-Tyrosine + 57 L-Threonine + 7 L-Cysteine + 73 L-Leucine + 12 L-Histidine + 60 L-Valine + 41 L-Proline + 64 L-Isoleucine  (cytoplasm)

7120. PAS chr4 0005 M8 GLNG Golgi N linked glycosylation I sec Och1p complex
   2 GDP-D-mannose + PAS_chr4_0005_M8 -> 2 GDP + PAS_chr4_0005_M8_GNG_G1  (Golgi)

7121. PAS chr4 0005 M8 GLNG Golgi N linked glycosylation II sec MPOLI complex
   3.6 GDP-D-mannose + PAS_chr4_0005_M8_GNG_G1 -> 3.6 GDP + PAS_chr4_0005_M8_GNG_G2  (Golgi)

7122. PAS chr4 0005 M8 GLNG Golgi N linked glycosylation III sec MPoLII complex
   12 GDP-D-mannose + PAS_chr4_0005_M8_GNG_G2 -> 12 GDP + PAS_chr4_0005_M8_GNG_G3  (Golgi)

7123. PAS chr4 0005 M8 GLNG Golgi N linked glycosylation II sec Mnn2pA complex
   0.4 GDP-D-mannose + PAS_chr4_0005_M8_GNG_G3 -> 0.4 GDP + PAS_chr4_0005_M8_GNG_G4  (Golgi)

7124. PAS_chr4_0005_M8_GNG_G4 Mature
   PAS_chr4_0005_M8_GNG_G4 -> PAS_chr4_0005_M8_GNG_G4_mature  (Golgi)

7125. PAS chr4 0005 M8 GLNG Golgi N linked glycosylation II sec Mnn2pB complex
   0.4 GDP-D-mannose + PAS_chr4_0005_M8_GNG_G3 -> 0.4 GDP + PAS_chr4_0005_M8_GNG_G4  (Golgi)

7126. PAS chr4 0005 M8 GLNG Golgi N linked glycosylation II sec Mnn2pC complex
   0.4 GDP-D-mannose + PAS_chr4_0005_M8_GNG_G3 -> 0.4 GDP + PAS_chr4_0005_M8_GNG_G4  (Golgi)

7127. PAS_chr4_0008_degradation_misfolding_c
   PAS_chr4_0008_misfolding -> PAS_chr4_0008_subunit  (cytoplasm)

7128. r_PAS_chr4_0008_subunit_degradation
   657 H2O + 657 ATP + PAS_chr4_0008_subunit -> 657 H+ + 657 Phosphate + 18 L-Glutamine + 28 L-Glutamate + 657 ADP + 11 L-Methionine + 37 L-Serine + 25 L-Alanine + 24 L-Aspartate + 31 Glycine + 23 L-Asparagine + 25 L-Arginine + 21 L-Tryptophan + 26 L-Phenylalanine + 20 L-Lysine + 12 L-Tyrosine + 32 L-Threonine + 9 L-Cysteine + 41 L-Leucine + 12 L-Histidine + 41 L-Valine + 18 L-Proline + 53 L-Isoleucine  (cytoplasm)

7129. PAS chr4 0008 M8 GLNG Golgi N linked glycosylation I sec Och1p complex
   GDP-D-mannose + PAS_chr4_0008_M8 -> GDP + PAS_chr4_0008_M8_GNG_G1  (Golgi)

7130. PAS chr4 0008 M8 GLNG Golgi N linked glycosylation II sec MPOLI complex
   1.8 GDP-D-mannose + PAS_chr4_0008_M8_GNG_G1 -> 1.8 GDP + PAS_chr4_0008_M8_GNG_G2  (Golgi)

7131. PAS chr4 0008 M8 GLNG Golgi N linked glycosylation III sec MPoLII complex
   6 GDP-D-mannose + PAS_chr4_0008_M8_GNG_G2 -> 6 GDP + PAS_chr4_0008_M8_GNG_G3  (Golgi)

7132. PAS chr4 0008 M8 GLNG Golgi N linked glycosylation II sec Mnn2pA complex
   0.2 GDP-D-mannose + PAS_chr4_0008_M8_GNG_G3 -> 0.2 GDP + PAS_chr4_0008_M8_GNG_G4  (Golgi)

7133. PAS_chr4_0008_M8_GNG_G4 Mature
   PAS_chr4_0008_M8_GNG_G4 -> PAS_chr4_0008_M8_GNG_G4_mature  (Golgi)

7134. PAS chr4 0008 M8 GLNG Golgi N linked glycosylation II sec Mnn2pB complex
   0.2 GDP-D-mannose + PAS_chr4_0008_M8_GNG_G3 -> 0.2 GDP + PAS_chr4_0008_M8_GNG_G4  (Golgi)

7135. PAS chr4 0008 M8 GLNG Golgi N linked glycosylation II sec Mnn2pC complex
   0.2 GDP-D-mannose + PAS_chr4_0008_M8_GNG_G3 -> 0.2 GDP + PAS_chr4_0008_M8_GNG_G4  (Golgi)

7136. PAS_chr4_0011 folding into vm
   PAS_chr4_0011_peptide -> PAS_chr4_0011_folding  (vacuolar membrane)

7137. PAS_chr4_0011 Misfolding
   PAS_chr4_0011_folding -> PAS_chr4_0011_misfolding  (vacuolar membrane)

7138. PAS_chr4_0011 Misfolding
   PAS_chr4_0011_misfolding -> PAS_chr4_0011_subunit  (vacuolar membrane)

7139. PAS_chr4_0018 folding into m
   PAS_chr4_0018_peptide -> PAS_chr4_0018_folding  (mitochondrion)

7140. PAS_chr4_0018 Misfolding
   PAS_chr4_0018_folding -> PAS_chr4_0018_misfolding  (mitochondrion)

7141. PAS_chr4_0018 Misfolding
   PAS_chr4_0018_misfolding -> PAS_chr4_0018_subunit  (mitochondrion)

7142. PAS_chr4_0021_degradation_misfolding_c
   PAS_chr4_0021_misfolding -> PAS_chr4_0021_subunit  (cytoplasm)

7143. r_PAS_chr4_0021_subunit_degradation
   672 H2O + 672 ATP + PAS_chr4_0021_subunit -> 672 H+ + 672 Phosphate + 14 L-Glutamine + 39 L-Glutamate + 672 ADP + 9 L-Methionine + 49 L-Serine + 25 L-Alanine + 28 L-Aspartate + 45 Glycine + 20 L-Asparagine + 12 L-Arginine + 5 L-Tryptophan + 21 L-Phenylalanine + 36 L-Lysine + 17 L-Tyrosine + 35 L-Threonine + 11 L-Cysteine + 53 L-Leucine + 10 L-Histidine + 38 L-Valine + 31 L-Proline + 20 L-Isoleucine  (cytoplasm)

7144. PAS chr4 0021 M8 GLNG Golgi N linked glycosylation I sec Och1p complex
   GDP-D-mannose + PAS_chr4_0021_M8 -> GDP + PAS_chr4_0021_M8_GNG_G1  (Golgi)

7145. PAS chr4 0021 M8 GLNG Golgi N linked glycosylation II sec MPOLI complex
   1.8 GDP-D-mannose + PAS_chr4_0021_M8_GNG_G1 -> 1.8 GDP + PAS_chr4_0021_M8_GNG_G2  (Golgi)

7146. PAS chr4 0021 M8 GLNG Golgi N linked glycosylation III sec MPoLII complex
   6 GDP-D-mannose + PAS_chr4_0021_M8_GNG_G2 -> 6 GDP + PAS_chr4_0021_M8_GNG_G3  (Golgi)

7147. PAS chr4 0021 M8 GLNG Golgi N linked glycosylation II sec Mnn2pA complex
   0.2 GDP-D-mannose + PAS_chr4_0021_M8_GNG_G3 -> 0.2 GDP + PAS_chr4_0021_M8_GNG_G4  (Golgi)

7148. PAS_chr4_0021_M8_GNG_G4 Mature
   PAS_chr4_0021_M8_GNG_G4 -> PAS_chr4_0021_M8_GNG_G4_mature  (Golgi)

7149. PAS chr4 0021 M8 GLNG Golgi N linked glycosylation II sec Mnn2pB complex
   0.2 GDP-D-mannose + PAS_chr4_0021_M8_GNG_G3 -> 0.2 GDP + PAS_chr4_0021_M8_GNG_G4  (Golgi)

7150. PAS chr4 0021 M8 GLNG Golgi N linked glycosylation II sec Mnn2pC complex
   0.2 GDP-D-mannose + PAS_chr4_0021_M8_GNG_G3 -> 0.2 GDP + PAS_chr4_0021_M8_GNG_G4  (Golgi)

7151. PAS_chr4_0052_degradation_misfolding_c
   PAS_chr4_0052_misfolding -> PAS_chr4_0052_subunit  (cytoplasm)

7152. r_PAS_chr4_0052_subunit_degradation
   546 H2O + 546 ATP + PAS_chr4_0052_subunit -> 546 H+ + 546 Phosphate + 14 L-Glutamine + 19 L-Glutamate + 546 ADP + 13 L-Methionine + 25 L-Serine + 23 L-Alanine + 15 L-Aspartate + 33 Glycine + 20 L-Asparagine + 16 L-Arginine + 16 L-Tryptophan + 31 L-Phenylalanine + 20 L-Lysine + 22 L-Tyrosine + 30 L-Threonine + 4 L-Cysteine + 34 L-Leucine + 17 L-Histidine + 28 L-Valine + 16 L-Proline + 25 L-Isoleucine  (cytoplasm)

7153. PAS chr4 0052 M8 GLNG Golgi N linked glycosylation I sec Och1p complex
   3 GDP-D-mannose + PAS_chr4_0052_M8 -> 3 GDP + PAS_chr4_0052_M8_GNG_G1  (Golgi)

7154. PAS chr4 0052 M8 GLNG Golgi N linked glycosylation II sec MPOLI complex
   5.4 GDP-D-mannose + PAS_chr4_0052_M8_GNG_G1 -> 5.4 GDP + PAS_chr4_0052_M8_GNG_G2  (Golgi)

7155. PAS chr4 0052 M8 GLNG Golgi N linked glycosylation III sec MPoLII complex
   18 GDP-D-mannose + PAS_chr4_0052_M8_GNG_G2 -> 18 GDP + PAS_chr4_0052_M8_GNG_G3  (Golgi)

7156. PAS chr4 0052 M8 GLNG Golgi N linked glycosylation II sec Mnn2pA complex
   0.6 GDP-D-mannose + PAS_chr4_0052_M8_GNG_G3 -> 0.6 GDP + PAS_chr4_0052_M8_GNG_G4  (Golgi)

7157. PAS_chr4_0052_M8_GNG_G4 Mature
   PAS_chr4_0052_M8_GNG_G4 -> PAS_chr4_0052_M8_GNG_G4_mature  (Golgi)

7158. PAS chr4 0052 M8 GLNG Golgi N linked glycosylation II sec Mnn2pB complex
   0.6 GDP-D-mannose + PAS_chr4_0052_M8_GNG_G3 -> 0.6 GDP + PAS_chr4_0052_M8_GNG_G4  (Golgi)

7159. PAS chr4 0052 M8 GLNG Golgi N linked glycosylation II sec Mnn2pC complex
   0.6 GDP-D-mannose + PAS_chr4_0052_M8_GNG_G3 -> 0.6 GDP + PAS_chr4_0052_M8_GNG_G4  (Golgi)

7160. PAS chr4 0055 ERAD misfold sec Kar2p complex
   14 ATP + 14 H2O + PAS_chr4_0055 -> 14 ADP + 14 Phosphate + 14 H+ + PAS_chr4_0055_misf  (endoplasmic reticulum)

7161. PAS_chr4_0055_ERAD2B
   PAS_chr4_0055_misf -> PAS_chr4_0055_misf_G1  (endoplasmic reticulum)

7162. PAS_chr4_0055_ER no real function3
   PAS_chr4_0055_misf_G1 -> PAS_chr4_0055_misf_G2  (endoplasmic reticulum)

7163. PAS_chr4_0055_ER no real function4
   PAS_chr4_0055_misf_G2 -> PAS_chr4_0055_misf_G3  (endoplasmic reticulum)

7164. PAS chr4 0055 GPImisfoldII
   PAS_chr4_0055_misf_G3 -> PAS_chr4_0055_misf_G4  (endoplasmic reticulum)

7165. PAS_chr4_0055_Survaliancecplx formation of misfoled protein_Yos9p_Hrd3p_Hrd1p_Usa1p_Der1p
   PAS_chr4_0055_misf_G4 -> PAS_chr4_0055_misf_G5  (endoplasmic reticulum)

7166. PAS_chr4_0055_cycle_accumulation
   PAS_chr4_0055_misf -> PAS_chr4_0055_misf2  (endoplasmic reticulum)

7167. PAS chr4 0055 cycle accumulation sec acc kar2p complex
   140 ATP + 140 H2O + PAS_chr4_0055_misf2 -> 140 ADP + 140 Phosphate + 140 H+ + PAS_chr4_0055_misfolding_acc  (endoplasmic reticulum)

7168. PAS chr4 0055 ERAD sec Dsk2p Rad23p Uba1p complex
   PAS_chr4_0055_misf_G6 -> PAS_chr4_0055_misfolding  (cytoplasm)

7169. PAS_chr4_0055_degradation_misfolding_c
   PAS_chr4_0055_misfolding -> PAS_chr4_0055_subunit  (cytoplasm)

7170. r_PAS_chr4_0055_subunit_degradation
   700 H2O + 700 ATP + PAS_chr4_0055_subunit -> 700 H+ + 700 Phosphate + 19 L-Glutamine + 23 L-Glutamate + 700 ADP + 13 L-Methionine + 51 L-Serine + 28 L-Alanine + 30 L-Aspartate + 31 Glycine + 31 L-Asparagine + 13 L-Arginine + 3 L-Tryptophan + 34 L-Phenylalanine + 55 L-Lysine + 14 L-Tyrosine + 24 L-Threonine + 4 L-Cysteine + 58 L-Leucine + 16 L-Histidine + 30 L-Valine + 25 L-Proline + 38 L-Isoleucine  (cytoplasm)

7171. PAS_chr4_0055_COPII_TransM_ERGL1B_sec_Sec12p_Sar1p_Sec23p_Sec24p_Bet1p_Bos1p_complex Pre budding complex forming for soluble proteins
   H2O + GTP + PAS_chr4_0055 -> Phosphate + H+ + GDP + PAS_chr4_0055_COP_coated  (endoplasmic reticulum)

7172. PAS_chr4_0055_COPII_TransM_ERGL1B_sec_Sec12p_Sar1p_Shl23p_Lst1p_Bet1p_Bos1p_complex Pre budding complex forming for soluble proteins
   H2O + GTP + PAS_chr4_0055 -> Phosphate + H+ + GDP + PAS_chr4_0055_COP_coated  (endoplasmic reticulum)

7173. PAS_chr4_0055 Mature
   PAS_chr4_0055 -> PAS_chr4_0055_mature  (Golgi)

7174. PAS_chr4_0063_degradation_misfolding_c
   PAS_chr4_0063_misfolding -> PAS_chr4_0063_subunit  (cytoplasm)

7175. r_PAS_chr4_0063_subunit_degradation
   596 H2O + 596 ATP + PAS_chr4_0063_subunit -> 596 H+ + 596 Phosphate + 15 L-Glutamine + 13 L-Glutamate + 596 ADP + 16 L-Methionine + 20 L-Serine + 33 L-Alanine + 20 L-Aspartate + 30 Glycine + 14 L-Asparagine + 12 L-Arginine + 16 L-Tryptophan + 38 L-Phenylalanine + 24 L-Lysine + 37 L-Tyrosine + 27 L-Threonine + 10 L-Cysteine + 53 L-Leucine + 13 L-Histidine + 20 L-Valine + 23 L-Proline + 26 L-Isoleucine  (cytoplasm)

7176. PAS chr4 0063 M8 GLNG Golgi N linked glycosylation I sec Och1p complex
   GDP-D-mannose + PAS_chr4_0063_M8 -> GDP + PAS_chr4_0063_M8_GNG_G1  (Golgi)

7177. PAS chr4 0063 M8 GLNG Golgi N linked glycosylation II sec MPOLI complex
   1.8 GDP-D-mannose + PAS_chr4_0063_M8_GNG_G1 -> 1.8 GDP + PAS_chr4_0063_M8_GNG_G2  (Golgi)

7178. PAS chr4 0063 M8 GLNG Golgi N linked glycosylation III sec MPoLII complex
   6 GDP-D-mannose + PAS_chr4_0063_M8_GNG_G2 -> 6 GDP + PAS_chr4_0063_M8_GNG_G3  (Golgi)

7179. PAS chr4 0063 M8 GLNG Golgi N linked glycosylation II sec Mnn2pA complex
   0.2 GDP-D-mannose + PAS_chr4_0063_M8_GNG_G3 -> 0.2 GDP + PAS_chr4_0063_M8_GNG_G4  (Golgi)

7180. PAS_chr4_0063_M8_GNG_G4 Mature
   PAS_chr4_0063_M8_GNG_G4 -> PAS_chr4_0063_M8_GNG_G4_mature  (Golgi)

7181. PAS chr4 0063 M8 GLNG Golgi N linked glycosylation II sec Mnn2pB complex
   0.2 GDP-D-mannose + PAS_chr4_0063_M8_GNG_G3 -> 0.2 GDP + PAS_chr4_0063_M8_GNG_G4  (Golgi)

7182. PAS chr4 0063 M8 GLNG Golgi N linked glycosylation II sec Mnn2pC complex
   0.2 GDP-D-mannose + PAS_chr4_0063_M8_GNG_G3 -> 0.2 GDP + PAS_chr4_0063_M8_GNG_G4  (Golgi)

7183. PAS_chr4_0101 folding into m
   PAS_chr4_0101_peptide -> PAS_chr4_0101_folding  (mitochondrion)

7184. PAS_chr4_0101 Misfolding
   PAS_chr4_0101_folding -> PAS_chr4_0101_misfolding  (mitochondrion)

7185. PAS_chr4_0101 Misfolding
   PAS_chr4_0101_misfolding -> PAS_chr4_0101_subunit  (mitochondrion)

7186. PAS_chr4_0111_degradation_misfolding_c
   PAS_chr4_0111_misfolding -> PAS_chr4_0111_subunit  (cytoplasm)

7187. r_PAS_chr4_0111_subunit_degradation
   677 H2O + 677 ATP + PAS_chr4_0111_subunit -> 677 H+ + 677 Phosphate + 12 L-Glutamine + 15 L-Glutamate + 677 ADP + 8 L-Methionine + 50 L-Serine + 36 L-Alanine + 12 L-Aspartate + 36 Glycine + 19 L-Asparagine + 22 L-Arginine + 6 L-Tryptophan + 42 L-Phenylalanine + 16 L-Lysine + 29 L-Tyrosine + 25 L-Threonine + 8 L-Cysteine + 67 L-Leucine + 9 L-Histidine + 41 L-Valine + 21 L-Proline + 48 L-Isoleucine  (cytoplasm)

7188. PAS chr4 0111 M8 GLNG Golgi N linked glycosylation I sec Och1p complex
   2 GDP-D-mannose + PAS_chr4_0111_M8 -> 2 GDP + PAS_chr4_0111_M8_GNG_G1  (Golgi)

7189. PAS chr4 0111 M8 GLNG Golgi N linked glycosylation II sec MPOLI complex
   3.6 GDP-D-mannose + PAS_chr4_0111_M8_GNG_G1 -> 3.6 GDP + PAS_chr4_0111_M8_GNG_G2  (Golgi)

7190. PAS chr4 0111 M8 GLNG Golgi N linked glycosylation III sec MPoLII complex
   12 GDP-D-mannose + PAS_chr4_0111_M8_GNG_G2 -> 12 GDP + PAS_chr4_0111_M8_GNG_G3  (Golgi)

7191. PAS chr4 0111 M8 GLNG Golgi N linked glycosylation II sec Mnn2pA complex
   0.4 GDP-D-mannose + PAS_chr4_0111_M8_GNG_G3 -> 0.4 GDP + PAS_chr4_0111_M8_GNG_G4  (Golgi)

7192. PAS_chr4_0111_M8_GNG_G4 Mature
   PAS_chr4_0111_M8_GNG_G4 -> PAS_chr4_0111_M8_GNG_G4_mature  (Golgi)

7193. PAS chr4 0111 M8 GLNG Golgi N linked glycosylation II sec Mnn2pB complex
   0.4 GDP-D-mannose + PAS_chr4_0111_M8_GNG_G3 -> 0.4 GDP + PAS_chr4_0111_M8_GNG_G4  (Golgi)

7194. PAS chr4 0111 M8 GLNG Golgi N linked glycosylation II sec Mnn2pC complex
   0.4 GDP-D-mannose + PAS_chr4_0111_M8_GNG_G3 -> 0.4 GDP + PAS_chr4_0111_M8_GNG_G4  (Golgi)

7195. PAS_chr4_0120 folding into m
   PAS_chr4_0120_peptide -> PAS_chr4_0120_folding  (mitochondrion)

7196. PAS_chr4_0120 Misfolding
   PAS_chr4_0120_folding -> PAS_chr4_0120_misfolding  (mitochondrion)

7197. PAS_chr4_0120 Misfolding
   PAS_chr4_0120_misfolding -> PAS_chr4_0120_subunit  (mitochondrion)

7198. PAS_chr4_0122 folding into m
   PAS_chr4_0122_peptide -> PAS_chr4_0122_folding  (mitochondrion)

7199. PAS_chr4_0122 Misfolding
   PAS_chr4_0122_folding -> PAS_chr4_0122_misfolding  (mitochondrion)

7200. PAS_chr4_0122 Misfolding
   PAS_chr4_0122_misfolding -> PAS_chr4_0122_subunit  (mitochondrion)

7201. PAS_chr4_0138 folding into m
   PAS_chr4_0138_peptide -> PAS_chr4_0138_folding  (mitochondrion)

7202. PAS_chr4_0138 Misfolding
   PAS_chr4_0138_folding -> PAS_chr4_0138_misfolding  (mitochondrion)

7203. PAS_chr4_0138 Misfolding
   PAS_chr4_0138_misfolding -> PAS_chr4_0138_subunit  (mitochondrion)

7204. PAS_chr4_0142 folding into m
   PAS_chr4_0142_peptide -> PAS_chr4_0142_folding  (mitochondrion)

7205. PAS_chr4_0142 Misfolding
   PAS_chr4_0142_folding -> PAS_chr4_0142_misfolding  (mitochondrion)

7206. PAS_chr4_0142 Misfolding
   PAS_chr4_0142_misfolding -> PAS_chr4_0142_subunit  (mitochondrion)

7207. PAS_chr4_0149_degradation_misfolding_c
   PAS_chr4_0149_misfolding -> PAS_chr4_0149_subunit  (cytoplasm)

7208. r_PAS_chr4_0149_subunit_degradation
   332 H2O + 332 ATP + PAS_chr4_0149_subunit -> 332 H+ + 332 Phosphate + 9 L-Glutamine + 15 L-Glutamate + 332 ADP + 7 L-Methionine + 13 L-Serine + 13 L-Alanine + 12 L-Aspartate + 19 Glycine + 16 L-Asparagine + 11 L-Arginine + L-Tryptophan + 11 L-Phenylalanine + 19 L-Lysine + 8 L-Tyrosine + 18 L-Threonine + 2 L-Cysteine + 26 L-Leucine + 2 L-Histidine + 17 L-Valine + 18 L-Proline + 20 L-Isoleucine  (cytoplasm)

7209. PAS chr4 0149 M8 GLNG Golgi N linked glycosylation I sec Och1p complex
   2 GDP-D-mannose + PAS_chr4_0149_M8 -> 2 GDP + PAS_chr4_0149_M8_GNG_G1  (Golgi)

7210. PAS chr4 0149 M8 GLNG Golgi N linked glycosylation II sec MPOLI complex
   3.6 GDP-D-mannose + PAS_chr4_0149_M8_GNG_G1 -> 3.6 GDP + PAS_chr4_0149_M8_GNG_G2  (Golgi)

7211. PAS chr4 0149 M8 GLNG Golgi N linked glycosylation III sec MPoLII complex
   12 GDP-D-mannose + PAS_chr4_0149_M8_GNG_G2 -> 12 GDP + PAS_chr4_0149_M8_GNG_G3  (Golgi)

7212. PAS chr4 0149 M8 GLNG Golgi N linked glycosylation II sec Mnn2pA complex
   0.4 GDP-D-mannose + PAS_chr4_0149_M8_GNG_G3 -> 0.4 GDP + PAS_chr4_0149_M8_GNG_G4  (Golgi)

7213. PAS_chr4_0149_M8_GNG_G4 Mature
   PAS_chr4_0149_M8_GNG_G4 -> PAS_chr4_0149_M8_GNG_G4_mature  (Golgi)

7214. PAS chr4 0149 M8 GLNG Golgi N linked glycosylation II sec Mnn2pB complex
   0.4 GDP-D-mannose + PAS_chr4_0149_M8_GNG_G3 -> 0.4 GDP + PAS_chr4_0149_M8_GNG_G4  (Golgi)

7215. PAS chr4 0149 M8 GLNG Golgi N linked glycosylation II sec Mnn2pC complex
   0.4 GDP-D-mannose + PAS_chr4_0149_M8_GNG_G3 -> 0.4 GDP + PAS_chr4_0149_M8_GNG_G4  (Golgi)

7216. PAS_chr4_0152 folding into p
   PAS_chr4_0152_peptide -> PAS_chr4_0152_folding  (peroxisome)

7217. PAS_chr4_0152 Misfolding
   PAS_chr4_0152_folding -> PAS_chr4_0152_misfolding  (peroxisome)

7218. PAS_chr4_0152 Misfolding
   PAS_chr4_0152_misfolding -> PAS_chr4_0152_subunit  (peroxisome)

7219. PAS_chr4_0153_degradation_misfolding_c
   PAS_chr4_0153_misfolding -> PAS_chr4_0153_subunit  (cytoplasm)

7220. r_PAS_chr4_0153_subunit_degradation
   796 H2O + 796 ATP + PAS_chr4_0153_subunit -> 796 H+ + 796 Phosphate + 22 L-Glutamine + 38 L-Glutamate + 796 ADP + 7 L-Methionine + 62 L-Serine + 32 L-Alanine + 45 L-Aspartate + 52 Glycine + 44 L-Asparagine + 21 L-Arginine + 15 L-Tryptophan + 38 L-Phenylalanine + 9 L-Lysine + 20 L-Tyrosine + 50 L-Threonine + 8 L-Cysteine + 52 L-Leucine + 6 L-Histidine + 31 L-Valine + 28 L-Proline + 34 L-Isoleucine  (cytoplasm)

7221. PAS chr4 0153 GPI G6 M8 GLNG Golgi N linked glycosylation I sec Och1p complex
   5 GDP-D-mannose + PAS_chr4_0153_GPI_G6_M8 -> 5 GDP + PAS_chr4_0153_GPI_G6_M8_GNG_G1  (Golgi)

7222. PAS chr4 0153 GPI G6 M8 GLNG Golgi N linked glycosylation II sec MPOLI complex
   9 GDP-D-mannose + PAS_chr4_0153_GPI_G6_M8_GNG_G1 -> 9 GDP + PAS_chr4_0153_GPI_G6_M8_GNG_G2  (Golgi)

7223. PAS chr4 0153 GPI G6 M8 GLNG Golgi N linked glycosylation III sec MPoLII complex
   30 GDP-D-mannose + PAS_chr4_0153_GPI_G6_M8_GNG_G2 -> 30 GDP + PAS_chr4_0153_GPI_G6_M8_GNG_G3  (Golgi)

7224. PAS chr4 0153 GPI G6 M8 GLNG Golgi N linked glycosylation II sec Mnn2pA complex
   GDP-D-mannose + PAS_chr4_0153_GPI_G6_M8_GNG_G3 -> GDP + PAS_chr4_0153_GPI_G6_M8_GNG_G4  (Golgi)

7225. PAS_chr4_0153_GPI_G6_M8_GNG_G4 Mature
   PAS_chr4_0153_GPI_G6_M8_GNG_G4 -> PAS_chr4_0153_GPI_G6_M8_GNG_G4_mature  (Golgi)

7226. PAS chr4 0153 GPI G6 M8 GLNG Golgi N linked glycosylation II sec Mnn2pB complex
   GDP-D-mannose + PAS_chr4_0153_GPI_G6_M8_GNG_G3 -> GDP + PAS_chr4_0153_GPI_G6_M8_GNG_G4  (Golgi)

7227. PAS chr4 0153 GPI G6 M8 GLNG Golgi N linked glycosylation II sec Mnn2pC complex
   GDP-D-mannose + PAS_chr4_0153_GPI_G6_M8_GNG_G3 -> GDP + PAS_chr4_0153_GPI_G6_M8_GNG_G4  (Golgi)

7228. PAS_chr4_0178 folding into n
   PAS_chr4_0178_peptide -> PAS_chr4_0178_folding  (nucleus)

7229. PAS_chr4_0178 Misfolding
   PAS_chr4_0178_folding -> PAS_chr4_0178_misfolding  (nucleus)

7230. PAS_chr4_0178 Misfolding
   PAS_chr4_0178_misfolding -> PAS_chr4_0178_subunit  (nucleus)

7231. PAS_chr4_0198_degradation_misfolding_c
   PAS_chr4_0198_misfolding -> PAS_chr4_0198_subunit  (cytoplasm)

7232. r_PAS_chr4_0198_subunit_degradation
   239 H2O + 239 ATP + PAS_chr4_0198_subunit -> 239 H+ + 239 Phosphate + 5 L-Glutamine + 10 L-Glutamate + 239 ADP + 7 L-Methionine + 8 L-Serine + 16 L-Alanine + 10 L-Aspartate + 16 Glycine + 10 L-Asparagine + 3 L-Arginine + 5 L-Tryptophan + 10 L-Phenylalanine + 9 L-Lysine + 10 L-Tyrosine + 14 L-Threonine + 20 L-Leucine + 7 L-Histidine + 5 L-Valine + 8 L-Proline + 12 L-Isoleucine  (cytoplasm)

7233. PAS chr4 0198 M8 GLNG Golgi N linked glycosylation I sec Och1p complex
   GDP-D-mannose + PAS_chr4_0198_M8 -> GDP + PAS_chr4_0198_M8_GNG_G1  (Golgi)

7234. PAS chr4 0198 M8 GLNG Golgi N linked glycosylation II sec MPOLI complex
   1.8 GDP-D-mannose + PAS_chr4_0198_M8_GNG_G1 -> 1.8 GDP + PAS_chr4_0198_M8_GNG_G2  (Golgi)

7235. PAS chr4 0198 M8 GLNG Golgi N linked glycosylation III sec MPoLII complex
   6 GDP-D-mannose + PAS_chr4_0198_M8_GNG_G2 -> 6 GDP + PAS_chr4_0198_M8_GNG_G3  (Golgi)

7236. PAS chr4 0198 M8 GLNG Golgi N linked glycosylation II sec Mnn2pA complex
   0.2 GDP-D-mannose + PAS_chr4_0198_M8_GNG_G3 -> 0.2 GDP + PAS_chr4_0198_M8_GNG_G4  (Golgi)

7237. PAS_chr4_0198_M8_GNG_G4 Mature
   PAS_chr4_0198_M8_GNG_G4 -> PAS_chr4_0198_M8_GNG_G4_mature  (Golgi)

7238. PAS chr4 0198 M8 GLNG Golgi N linked glycosylation II sec Mnn2pB complex
   0.2 GDP-D-mannose + PAS_chr4_0198_M8_GNG_G3 -> 0.2 GDP + PAS_chr4_0198_M8_GNG_G4  (Golgi)

7239. PAS chr4 0198 M8 GLNG Golgi N linked glycosylation II sec Mnn2pC complex
   0.2 GDP-D-mannose + PAS_chr4_0198_M8_GNG_G3 -> 0.2 GDP + PAS_chr4_0198_M8_GNG_G4  (Golgi)

7240. PAS_chr4_0210 folding into m
   PAS_chr4_0210_peptide -> PAS_chr4_0210_folding  (mitochondrion)

7241. PAS_chr4_0210 Misfolding
   PAS_chr4_0210_folding -> PAS_chr4_0210_misfolding  (mitochondrion)

7242. PAS_chr4_0210 Misfolding
   PAS_chr4_0210_misfolding -> PAS_chr4_0210_subunit  (mitochondrion)

7243. PAS_chr4_0213 folding into m
   PAS_chr4_0213_peptide -> PAS_chr4_0213_folding  (mitochondrion)

7244. PAS_chr4_0213 Misfolding
   PAS_chr4_0213_folding -> PAS_chr4_0213_misfolding  (mitochondrion)

7245. PAS_chr4_0213 Misfolding
   PAS_chr4_0213_misfolding -> PAS_chr4_0213_subunit  (mitochondrion)

7246. PAS_chr4_0219 folding into v
   PAS_chr4_0219_peptide -> PAS_chr4_0219_folding  (vacuole)

7247. PAS_chr4_0219 Misfolding
   PAS_chr4_0219_folding -> PAS_chr4_0219_misfolding  (vacuole)

7248. PAS_chr4_0219 Misfolding
   PAS_chr4_0219_misfolding -> PAS_chr4_0219_subunit  (vacuole)

7249. PAS_chr4_0228 folding into m
   PAS_chr4_0228_peptide -> PAS_chr4_0228_folding  (mitochondrion)

7250. PAS_chr4_0228 Misfolding
   PAS_chr4_0228_folding -> PAS_chr4_0228_misfolding  (mitochondrion)

7251. PAS_chr4_0228 Misfolding
   PAS_chr4_0228_misfolding -> PAS_chr4_0228_subunit  (mitochondrion)

7252. PAS_chr4_0229 folding into n
   PAS_chr4_0229_peptide -> PAS_chr4_0229_folding  (nucleus)

7253. PAS_chr4_0229 Misfolding
   PAS_chr4_0229_folding -> PAS_chr4_0229_misfolding  (nucleus)

7254. PAS_chr4_0229 Misfolding
   PAS_chr4_0229_misfolding -> PAS_chr4_0229_subunit  (nucleus)

7255. PAS_chr4_0239 folding into n
   PAS_chr4_0239_peptide -> PAS_chr4_0239_folding  (nucleus)

7256. PAS_chr4_0239 Misfolding
   PAS_chr4_0239_folding -> PAS_chr4_0239_misfolding  (nucleus)

7257. PAS_chr4_0239 Misfolding
   PAS_chr4_0239_misfolding -> PAS_chr4_0239_subunit  (nucleus)

7258. PAS_chr4_0245 folding into m
   PAS_chr4_0245_peptide -> PAS_chr4_0245_folding  (mitochondrion)

7259. PAS_chr4_0245 Misfolding
   PAS_chr4_0245_folding -> PAS_chr4_0245_misfolding  (mitochondrion)

7260. PAS_chr4_0245 Misfolding
   PAS_chr4_0245_misfolding -> PAS_chr4_0245_subunit  (mitochondrion)

7261. PAS_chr4_0248 folding into m
   PAS_chr4_0248_peptide -> PAS_chr4_0248_folding  (mitochondrion)

7262. PAS_chr4_0248 Misfolding
   PAS_chr4_0248_folding -> PAS_chr4_0248_misfolding  (mitochondrion)

7263. PAS_chr4_0248 Misfolding
   PAS_chr4_0248_misfolding -> PAS_chr4_0248_subunit  (mitochondrion)

7264. PAS_chr4_0254_degradation_misfolding_c
   PAS_chr4_0254_misfolding -> PAS_chr4_0254_subunit  (cytoplasm)

7265. r_PAS_chr4_0254_subunit_degradation
   799 H2O + 799 ATP + PAS_chr4_0254_subunit -> 799 H+ + 799 Phosphate + 24 L-Glutamine + 35 L-Glutamate + 799 ADP + 15 L-Methionine + 44 L-Serine + 45 L-Alanine + 34 L-Aspartate + 41 Glycine + 28 L-Asparagine + 21 L-Arginine + 10 L-Tryptophan + 28 L-Phenylalanine + 46 L-Lysine + 22 L-Tyrosine + 26 L-Threonine + 13 L-Cysteine + 54 L-Leucine + 11 L-Histidine + 45 L-Valine + 28 L-Proline + 46 L-Isoleucine  (cytoplasm)

7266. PAS chr4 0254 M8 GLNG Golgi N linked glycosylation I sec Och1p complex
   2 GDP-D-mannose + PAS_chr4_0254_M8 -> 2 GDP + PAS_chr4_0254_M8_GNG_G1  (Golgi)

7267. PAS chr4 0254 M8 GLNG Golgi N linked glycosylation II sec MPOLI complex
   3.6 GDP-D-mannose + PAS_chr4_0254_M8_GNG_G1 -> 3.6 GDP + PAS_chr4_0254_M8_GNG_G2  (Golgi)

7268. PAS chr4 0254 M8 GLNG Golgi N linked glycosylation III sec MPoLII complex
   12 GDP-D-mannose + PAS_chr4_0254_M8_GNG_G2 -> 12 GDP + PAS_chr4_0254_M8_GNG_G3  (Golgi)

7269. PAS chr4 0254 M8 GLNG Golgi N linked glycosylation II sec Mnn2pA complex
   0.4 GDP-D-mannose + PAS_chr4_0254_M8_GNG_G3 -> 0.4 GDP + PAS_chr4_0254_M8_GNG_G4  (Golgi)

7270. PAS_chr4_0254_M8_GNG_G4 Mature
   PAS_chr4_0254_M8_GNG_G4 -> PAS_chr4_0254_M8_GNG_G4_mature  (Golgi)

7271. PAS chr4 0254 M8 GLNG Golgi N linked glycosylation II sec Mnn2pB complex
   0.4 GDP-D-mannose + PAS_chr4_0254_M8_GNG_G3 -> 0.4 GDP + PAS_chr4_0254_M8_GNG_G4  (Golgi)

7272. PAS chr4 0254 M8 GLNG Golgi N linked glycosylation II sec Mnn2pC complex
   0.4 GDP-D-mannose + PAS_chr4_0254_M8_GNG_G3 -> 0.4 GDP + PAS_chr4_0254_M8_GNG_G4  (Golgi)

7273. PAS chr4 0259 ERAD misfold sec Kar2p complex
   12 ATP + 12 H2O + PAS_chr4_0259 -> 12 ADP + 12 Phosphate + 12 H+ + PAS_chr4_0259_misf  (endoplasmic reticulum)

7274. PAS_chr4_0259_ERAD2B
   PAS_chr4_0259_misf -> PAS_chr4_0259_misf_G1  (endoplasmic reticulum)

7275. PAS_chr4_0259_ER no real function3
   PAS_chr4_0259_misf_G1 -> PAS_chr4_0259_misf_G2  (endoplasmic reticulum)

7276. PAS_chr4_0259_ER no real function4
   PAS_chr4_0259_misf_G2 -> PAS_chr4_0259_misf_G3  (endoplasmic reticulum)

7277. PAS chr4 0259 GPImisfoldII
   PAS_chr4_0259_misf_G3 -> PAS_chr4_0259_misf_G4  (endoplasmic reticulum)

7278. PAS chr4 0259 sec Ubc6p Ubc7p Hrd1p Hrd3p Der1p complex
   PAS_chr4_0259_misf_G4 -> PAS_chr4_0259_misf_G5  (endoplasmic reticulum)

7279. PAS_chr4_0259_ERADM2_sec_Ubc6p_Ubc7p_Doa10p_complex
   PAS_chr4_0259_misf_G4 -> PAS_chr4_0259_misf_G5  (endoplasmic reticulum)

7280. PAS_chr4_0259_cycle_accumulation
   PAS_chr4_0259_misf -> PAS_chr4_0259_misf2  (endoplasmic reticulum)

7281. PAS chr4 0259 cycle accumulation sec acc kar2p complex
   120 ATP + 120 H2O + PAS_chr4_0259_misf2 -> 120 ADP + 120 Phosphate + 120 H+ + PAS_chr4_0259_misfolding_acc  (endoplasmic reticulum)

7282. PAS chr4 0259 ERAD sec Dsk2p Rad23p Uba1p complex
   PAS_chr4_0259_misf_G6 -> PAS_chr4_0259_misfolding  (cytoplasm)

7283. PAS_chr4_0259_degradation_misfolding_c
   PAS_chr4_0259_misfolding -> PAS_chr4_0259_subunit  (cytoplasm)

7284. r_PAS_chr4_0259_subunit_degradation
   642 H2O + 642 ATP + PAS_chr4_0259_subunit -> 642 H+ + 642 Phosphate + 18 L-Glutamine + 24 L-Glutamate + 642 ADP + 11 L-Methionine + 37 L-Serine + 36 L-Alanine + 21 L-Aspartate + 30 Glycine + 20 L-Asparagine + 22 L-Arginine + 16 L-Tryptophan + 26 L-Phenylalanine + 33 L-Lysine + 13 L-Tyrosine + 31 L-Threonine + 7 L-Cysteine + 36 L-Leucine + 23 L-Histidine + 36 L-Valine + 19 L-Proline + 36 L-Isoleucine  (cytoplasm)

7285. PAS_chr4_0259_COPII_TransM_ERGL1B_sec_Sec12p_Sar1p_Sec23p_Sec24p_Bet1p_Bos1p_complex Pre budding complex forming for soluble proteins
   H2O + GTP + PAS_chr4_0259 -> Phosphate + H+ + GDP + PAS_chr4_0259_COP_coated  (endoplasmic reticulum)

7286. PAS_chr4_0259_COPII_TransM_ERGL1B_sec_Sec12p_Sar1p_Shl23p_Lst1p_Bet1p_Bos1p_complex Pre budding complex forming for soluble proteins
   H2O + GTP + PAS_chr4_0259 -> Phosphate + H+ + GDP + PAS_chr4_0259_COP_coated  (endoplasmic reticulum)

7287. PAS_chr4_0259 Mature
   PAS_chr4_0259 -> PAS_chr4_0259_mature  (Golgi)

7288. PAS chr4 0264 ERAD misfold sec Kar2p complex
   6 ATP + 6 H2O + PAS_chr4_0264 -> 6 ADP + 6 Phosphate + 6 H+ + PAS_chr4_0264_misf  (endoplasmic reticulum)

7289. PAS_chr4_0264_ERAD2B
   PAS_chr4_0264_misf -> PAS_chr4_0264_misf_G1  (endoplasmic reticulum)

7290. PAS_chr4_0264_ER no real function3
   PAS_chr4_0264_misf_G1 -> PAS_chr4_0264_misf_G2  (endoplasmic reticulum)

7291. PAS_chr4_0264_ER no real function4
   PAS_chr4_0264_misf_G2 -> PAS_chr4_0264_misf_G3  (endoplasmic reticulum)

7292. PAS chr4 0264 GPImisfoldII
   PAS_chr4_0264_misf_G3 -> PAS_chr4_0264_misf_G4  (endoplasmic reticulum)

7293. PAS chr4 0264 sec Ubc6p Ubc7p Hrd1p Hrd3p Der1p complex
   PAS_chr4_0264_misf_G4 -> PAS_chr4_0264_misf_G5  (endoplasmic reticulum)

7294. PAS_chr4_0264_ERADM2_sec_Ubc6p_Ubc7p_Doa10p_complex
   PAS_chr4_0264_misf_G4 -> PAS_chr4_0264_misf_G5  (endoplasmic reticulum)

7295. PAS_chr4_0264_cycle_accumulation
   PAS_chr4_0264_misf -> PAS_chr4_0264_misf2  (endoplasmic reticulum)

7296. PAS chr4 0264 cycle accumulation sec acc kar2p complex
   60 ATP + 60 H2O + PAS_chr4_0264_misf2 -> 60 ADP + 60 Phosphate + 60 H+ + PAS_chr4_0264_misfolding_acc  (endoplasmic reticulum)

7297. PAS chr4 0264 ERAD sec Dsk2p Rad23p Uba1p complex
   PAS_chr4_0264_misf_G6 -> PAS_chr4_0264_misfolding  (cytoplasm)

7298. PAS_chr4_0264_degradation_misfolding_c
   PAS_chr4_0264_misfolding -> PAS_chr4_0264_subunit  (cytoplasm)

7299. r_PAS_chr4_0264_subunit_degradation
   291 H2O + 291 ATP + PAS_chr4_0264_subunit -> 291 H+ + 291 Phosphate + 8 L-Glutamine + 14 L-Glutamate + 291 ADP + 4 L-Methionine + 20 L-Serine + 20 L-Alanine + 2 L-Aspartate + 17 Glycine + 8 L-Asparagine + 8 L-Arginine + 9 L-Tryptophan + 18 L-Phenylalanine + 11 L-Lysine + 7 L-Tyrosine + 8 L-Threonine + 7 L-Cysteine + 27 L-Leucine + 3 L-Histidine + 23 L-Valine + 5 L-Proline + 6 L-Isoleucine  (cytoplasm)

7300. PAS_chr4_0264_COPII_TransM_ERGL1B_sec_Sec12p_Sar1p_Sec23p_Sec24p_Bet1p_Bos1p_complex Pre budding complex forming for soluble proteins
   H2O + GTP + PAS_chr4_0264 -> Phosphate + H+ + GDP + PAS_chr4_0264_COP_coated  (endoplasmic reticulum)

7301. PAS_chr4_0264_COPII_TransM_ERGL1B_sec_Sec12p_Sar1p_Shl23p_Lst1p_Bet1p_Bos1p_complex Pre budding complex forming for soluble proteins
   H2O + GTP + PAS_chr4_0264 -> Phosphate + H+ + GDP + PAS_chr4_0264_COP_coated  (endoplasmic reticulum)

7302. PAS_chr4_0264 Mature
   PAS_chr4_0264 -> PAS_chr4_0264_mature  (Golgi)

7303. PAS_chr4_0269 folding into n
   PAS_chr4_0269_peptide -> PAS_chr4_0269_folding  (nucleus)

7304. PAS_chr4_0269 Misfolding
   PAS_chr4_0269_folding -> PAS_chr4_0269_misfolding  (nucleus)

7305. PAS_chr4_0269 Misfolding
   PAS_chr4_0269_misfolding -> PAS_chr4_0269_subunit  (nucleus)

7306. PAS_chr4_0272 folding into m
   PAS_chr4_0272_peptide -> PAS_chr4_0272_folding  (mitochondrion)

7307. PAS_chr4_0272 Misfolding
   PAS_chr4_0272_folding -> PAS_chr4_0272_misfolding  (mitochondrion)

7308. PAS_chr4_0272 Misfolding
   PAS_chr4_0272_misfolding -> PAS_chr4_0272_subunit  (mitochondrion)

7309. PAS_chr4_0283_degradation_misfolding_c
   PAS_chr4_0283_misfolding -> PAS_chr4_0283_subunit  (cytoplasm)

7310. r_PAS_chr4_0283_subunit_degradation
   222 H2O + 222 ATP + PAS_chr4_0283_subunit -> 222 H+ + 222 Phosphate + 6 L-Glutamine + 10 L-Glutamate + 222 ADP + 5 L-Methionine + 14 L-Serine + 12 L-Alanine + 8 L-Aspartate + 11 Glycine + 10 L-Asparagine + 6 L-Arginine + 4 L-Tryptophan + 9 L-Phenylalanine + 13 L-Lysine + 13 L-Tyrosine + 9 L-Threonine + 14 L-Leucine + 2 L-Histidine + 7 L-Valine + 12 L-Proline + 7 L-Isoleucine  (cytoplasm)

7311. PAS chr4 0283 M8 GLNG Golgi N linked glycosylation I sec Och1p complex
   GDP-D-mannose + PAS_chr4_0283_M8 -> GDP + PAS_chr4_0283_M8_GNG_G1  (Golgi)

7312. PAS chr4 0283 M8 GLNG Golgi N linked glycosylation II sec MPOLI complex
   1.8 GDP-D-mannose + PAS_chr4_0283_M8_GNG_G1 -> 1.8 GDP + PAS_chr4_0283_M8_GNG_G2  (Golgi)

7313. PAS chr4 0283 M8 GLNG Golgi N linked glycosylation III sec MPoLII complex
   6 GDP-D-mannose + PAS_chr4_0283_M8_GNG_G2 -> 6 GDP + PAS_chr4_0283_M8_GNG_G3  (Golgi)

7314. PAS chr4 0283 M8 GLNG Golgi N linked glycosylation II sec Mnn2pA complex
   0.2 GDP-D-mannose + PAS_chr4_0283_M8_GNG_G3 -> 0.2 GDP + PAS_chr4_0283_M8_GNG_G4  (Golgi)

7315. PAS_chr4_0283_M8_GNG_G4 Mature
   PAS_chr4_0283_M8_GNG_G4 -> PAS_chr4_0283_M8_GNG_G4_mature  (Golgi)

7316. PAS chr4 0283 M8 GLNG Golgi N linked glycosylation II sec Mnn2pB complex
   0.2 GDP-D-mannose + PAS_chr4_0283_M8_GNG_G3 -> 0.2 GDP + PAS_chr4_0283_M8_GNG_G4  (Golgi)

7317. PAS chr4 0283 M8 GLNG Golgi N linked glycosylation II sec Mnn2pC complex
   0.2 GDP-D-mannose + PAS_chr4_0283_M8_GNG_G3 -> 0.2 GDP + PAS_chr4_0283_M8_GNG_G4  (Golgi)

7318. PAS_chr4_0284_DSB_PDI_BIP_NEFS_complex Formation of folding complex with Kar2ATP and disulfide bond formation
   2.55 ATP + 2.55 H2O + PAS_chr4_0284 -> 2.55 ADP + 2.55 Phosphate + 2.55 H+ + PAS_chr4_0284_Kar2ATPcplx  (endoplasmic reticulum)

7319. PAS chr4 0284 DSB ERAD sec Dsk2p Rad23p Uba1p complex
   PAS_chr4_0284_DSB_misf_G6 -> PAS_chr4_0284_misfolding  (cytoplasm)

7320. PAS_chr4_0284_degradation_misfolding_c
   PAS_chr4_0284_misfolding -> PAS_chr4_0284_subunit  (cytoplasm)